One subsystem of AGORA2 Streptococcus pneumoniae SP11 BS70, a genome-scale metabolic model of Streptococcus pneumoniae SP11 BS70, version 2.01: 7 reactions and 2 genes.

1. Ferrochelatase, Cytosol
   Fe2+ + Protoporphyrin => 2 H+ + Protoheme  (cytosol)
   Genes: CGSSP11BS70_RS20855
   MetaNetX MNXR70157

2. glutamate-1-semialdehyde aminotransferase, EC 5.4.3.8
   L-Glutamate 1-semialdehyde <=> 5-Amino-4-oxopentanoate  (cytosol)
   MetaNetX MNXR2422

3. Porphobilinogen Synthase, EC 4.2.1.24
   2 5-Amino-4-oxopentanoate => 2 H2O + H+ + Porphobilinogen  (cytosol)
   Rhea 24067; KEGG R00036; MetaNetX MNXR103095

4. Hydroxymethylbilane Synthase, EC 2.5.1.61, 4.3.1.8
   H2O + 4 Porphobilinogen => Hydroxymethylbilane + 4 Ammonium  (cytosol)
   Rhea 13188; KEGG R00084; MetaNetX MNXR100658

5. Uroporphyrinogen-Iii Synthase, EC 4.2.1.75
   Hydroxymethylbilane => H2O + Uroporphyrinogen III  (cytosol)
   KEGG R03165; MetaNetX MNXR105139

6. Uroporphyrinogen Decarboxylase (Uroporphyrinogen Iii), EC 4.1.1.37
   4 H+ + Uroporphyrinogen III => 4 CO2 + Coproporphyrinogen III  (cytosol)
   KEGG R03197; MetaNetX MNXR105140

7. Coproporphyrinogen Oxidase (O2 Required), EC 1.3.3.3
   Coproporphyrinogen III + 2 H+ + O2 => 2 CO2 + 2 H2O + Protoporphyrinogen IX  (cytosol)
   Genes: CGSSP11BS70_RS17015
   Rhea 18260; KEGG R03220; MetaNetX MNXR96880

Genes: CGSSP11BS70_RS17015, CGSSP11BS70_RS20855

Subsystem: Heme synthesis